Pathway: Ribosome - Sinorhizobium meliloti 2011
KEGG pathway smel03010
Organism: Sinorhizobium meliloti 2011 (Prokaryotes > Bacteria > Alphaproteobacteria > Sinorhizobium)
Projected from a reference pathway through KEGG orthologs, so not all of it need apply to this organism.
Class: Genetic Information Processing > Translation

Genes:
* rpsA (SM2011_c00335): 30S ribosomal protein S1 [K02945]
* rpsB (SM2011_c02101): putative 30S ribosomal protein S2 [K02967]
* rpsC (SM2011_c01303): putative 30S ribosomal protein S3 [K02982]
* rpsD (SM2011_c00485): putative 30S ribosomal subunit protein S4 [K02986]
* rpsE (SM2011_c01292): putative 30S ribosomal protein S5 [K02988]
* rpsF (SM2011_c00568): Putative 30S ribosomal protein S6 [K02990]
* rpsG (SM2011_c01313): putative 30S ribosomal protein S7 [K02992]
* rpsH (SM2011_c01295): putative 30S ribosomal protein S8 [K02994]
* rpsI (SM2011_c01803): putative 30S ribosomal protein S9 [K02996]
* rpsJ (SM2011_c01310): putative 30S ribosomal protein S10 [K02946]
* rpsK (SM2011_c01286): putative 30S ribosomal protein S11 [K02948]
* rpsL (SM2011_c01314): putative 30S ribosomal protein S12 [K02950]
* rpsM (SM2011_c01287): putative 30S ribosomal protein S13 [K02952]
* rpsN (SM2011_c01296): putative 30S ribosomal protein S14 [K02954]
* rpsO (SM2011_c00323): putative 30S ribosomal protein S15 [K02956]
* rpsP (SM2011_c03859): putative 30S ribosomal protein S16 [K02959]
* rpsQ (SM2011_c01300): putative 30S ribosomal protein S17 [K02961]
* rpsR (SM2011_c00567): Putative 30S ribosomal protein S18 [K02963]
* rpsS (SM2011_c01305): putative 30S ribosomal protein S19 [K02965]
* rpsT (SM2011_c01152): 30S ribosomal protein S20 [K02968]
* rpsU2 (SM2011_c03934): putative 30S ribosomal protein [K02970]
* rpsU1 (SM2011_c04320): 30S ribosomal protein S21 [K02970]
* rplA (SM2011_c01320): putative 50S ribosomal protein L1 [K02863]
* rplB (SM2011_c01306): putative 50S ribosomal protein L2 [K02886]
* rplC (SM2011_c01309): putative 50S ribosomal protein L3 [K02906]
* rplD (SM2011_c01308): putative 50S ribosomal protein L4 [K02926]
* rplE (SM2011_c01297): putative 50S ribosomal protein L5 [K02931]
* rplF (SM2011_c01294): putative 50S ribosomal protein L6 [K02933]
* rplL (SM2011_c01318): putative 50S ribosomal protein L7/L12 (L8) [K02935]
* rplI (SM2011_c00565): putative 50S ribosomal protein L9 [K02939]
* rplJ (SM2011_c01319): putative 50S ribosomal protein L10 (L8) [K02864]
* rplK (SM2011_c01321): putative 50S ribosomal protein L11 [K02867]
* rplM (SM2011_c01804): putative 50S ribosomal protein L13 [K02871]
* rplN (SM2011_c01299): putative 50S ribosomal protein L14 [K02874]
* rplO (SM2011_c01290): putative 50S ribosomal protein L15 [K02876]
* rplP (SM2011_c01302): putative 50S ribosomal protein L16 [K02878]
* rplQ (SM2011_c01283): putative 50S ribosomal protein L17 [K02879]
* rplR (SM2011_c01293): putative 50S ribosomal protein L18 [K02881]
* rplS (SM2011_c03863): putative 50S ribosomal protein L19 [K02884]
* rplT (SM2011_c00364): putative 50S ribosomal protein L20 [K02887]
* rplU (SM2011_c03770): putative 50S ribosomal protein L21 [K02888]
* rplV (SM2011_c01304): putative 50S ribosomal protein L22 [K02890]
* rplW (SM2011_c01307): putative 50S ribosomal protein L23 [K02892]
* rplX (SM2011_c01298): putative 50S ribosomal protein L24 [K02895]
* rplY (SM2011_c02692): Putative 50S ribosomal protein L25 [K02897]
* rpmA (SM2011_c03772): putative 50S ribosomal protein L27 [K02899]
* rpmB (SM2011_c00704): putative 50S ribosomal protein L28 [K02902]
* rpmC (SM2011_c01301): putative 50S ribosomal protein L29 [K02904]
* rpmD (SM2011_c01291): putative 50S ribosomal protein L30 [K02907]
* rpmE (SM2011_c03990): putative 50S ribosomal protein L31 [K02909]
* rpmF (SM2011_c03881): putative 50S ribosomal protein L32 [K02911]
* rpmG (SM2011_c01369): putative 50S ribosomal protein L33 [K02913]
* rpmH (SM2011_c04434): putative 50S ribosomal protein L34 [K02914]
* rpmI (SM2011_c00363): putative 50S ribosomal protein L35 [K02916]
* rpmJ (SM2011_c04003): putative 50S ribosomal protein L36 [K02919]
* rRNA-16S (SM2011_c02675): 16S ribosomal RNA [K01977]
* rRNA-16S (SM2011_c03222): 16S ribosomal RNA [K01977]
* rRNA-16S (SM2011_c02676): 16S ribosomal RNA [K01977]
* rRNA-23S (SM2011_c02462): 23S ribosomal RNA [K01980]
* rRNA-23S (SM2011_c03220): 23S ribosomal RNA [K01980]
* rRNA-23S (SM2011_c02668): 23S ribosomal RNA [K01980]
* rRNA-5S (SM2011_c02535): 5S ribosomal RNA [K01985]
* rRNA-5S (SM2011_c03221): 5S ribosomal RNA [K01985]
* rRNA-5S (SM2011_c02669): 5S ribosomal RNA [K01985]
